Vitamin B6 metabolism in Prevotella salivae DSM 15606
Subsystem of AGORA 1.03 Prevotella salivae DSM 15606, a genome-scale metabolic model of Prevotella salivae DSM 15606. It holds 9 reactions and 7 genes.

1. Erythrose 4-phosphate dehydrogenase, EC 1.2.1.72
   D-Erythrose 4-phosphate + H2O + NAD+ <-> 4-Phospho-D-erythronate + 2 H+ + NADH  (cytosol)
   Genes: 888832.3.peg.2569

2. Pyridoxine biosynthesis glutamine amidotransferase
   Glyceraldehyde 3-phosphate + L-glutamine + D-ribulose 5-phosphate(2-) -> L-glutamate(1-) + 3 H2O + H+ + phosphate + Pyridoxal 5-phosphate  (cytosol)
   Genes: 888832.3.peg.2392 and 888832.3.peg.2393

3. O-Phospho-4-hydroxy-L-threonine:2-oxoglutarate aminotransferase, EC 2.6.1.52
   L-glutamate(1-) + 2-Oxo-3-hydroxy-4-phosphobutanoate <-> 2-Oxoglutarate + O-Phospho-4-hydroxy-L-threonine  (cytosol)
   Genes: 888832.3.peg.2511

4. 4-Hydroxy-L-threonine synthase, EC 4.2.3, 4.2.3.1
   H2O + O-Phospho-4-hydroxy-L-threonine -> 4-Hydroxy-L-threonine + phosphate  (cytosol)
   Genes: 888832.3.peg.14

5. NAD-dependent threonine 4-phosphate dehydrogenase
   NAD+ + O-Phospho-4-hydroxy-L-threonine <-> 2-Amino-3-oxo-4-phosphonooxybutyrate + H+ + NADH  (cytosol)
   Genes: 888832.3.peg.1721

6. 4-hydroxythreonine-4-phosphate dehydrogenase
   2-Amino-3-oxo-4-phosphonooxybutyrate + H+ -> 3-Amino-2-oxopropyl phosphate + CO2  (cytosol)

7. Pyridoxamine Kinase, EC 2.7.1.35
   ATP + Pyridoxamine -> ADP + H+ + Pyridoxamine 5-phosphate  (cytosol)
   Genes: 888832.3.peg.993

8. Pyridoxal Kinase, EC 2.7.1.35
   ATP + Pyridoxal -> ADP + H+ + Pyridoxal 5-phosphate  (cytosol)
   Genes: 888832.3.peg.993

9. Pyridoxine Kinase, EC 2.7.1.35
   ATP + Pyridoxine -> ADP + H+ + Pyridoxine 5-phosphate  (cytosol)
   Genes: 888832.3.peg.993

Genes: 888832.3.peg.14, 888832.3.peg.2569, 888832.3.peg.2511, 888832.3.peg.1721, 888832.3.peg.2392, 888832.3.peg.2393, 888832.3.peg.993